Cardiolipin Biosynthesis CL(i-12:0/a-13:0/i-12:0/a-15:0) (SMP0049556, PW050464)

Organism: Homo sapiens
Category: Disease

Description
Cardiolipin (CL) is an important component of the inner mitochondrial membrane where it constitutes about 20% of the total lipid composition. It is essential for the optimal function of numerous enzymes that are involved in mitochondrial energy metabolism. (Wikipedia) Cardiolipin biosynthesis occurs mainly in the mitochondria, but there also exists an alternative synthesis route for CDP-diacylglycerol that takes place in the endoplasmic reticulum. This second route may supplement this pathway. All membrane-localized enzymes are coloured dark green in the image. First, dihydroxyacetone phosphate (or glycerone phosphate) from glycolysis is used by the cytosolic enzyme glycerol-3-phosphate dehydrogenase [NAD(+)] to synthesize sn-glycerol 3-phosphate. Second, the mitochondrial outer membrane enzyme glycerol-3-phosphate acyltransferase esterifies an acyl-group to the sn-1 position of sn-glycerol 3-phosphate to form 1-acyl-sn-glycerol 3-phosphate (lysophosphatidic acid or LPA). Third, the enzyme 1-acyl-sn-glycerol-3-phosphate acyltransferase converts LPA into phosphatidic acid (PA or 1,2-diacyl-sn-glycerol 3-phosphate) by esterifying an acyl-group to the sn-2 position of the glycerol backbone. PA is then transferred to the inner mitochondrial membrane to continue cardiolipin synthesis. Fourth, magnesium-dependent phosphatidate cytidylyltransferase catalyzes the conversion of PA into CDP-diacylglycerol. Fifth, CDP-diacylglycerol--glycerol-3-phosphate 3-phosphatidyltransferase synthesizes phosphatidylglycerophosphate (PGP). Sixth, phosphatidylglycerophosphatase and protein-tyrosine phosphatase dephosphorylates PGP to form phosphatidylglycerol (PG). Last, cardiolipin synthase catalyzes the synthesis of cardiolipin by transferring a phosphatidyl group from a second CDP-diacylglycerol to PG. It requires a divalent metal cation cofactor. Newly synthesized cardiolipins undergo remodeling, a process carried out by the enzyme tafazzin. A mutated tafazzin gene disrupts this post-synthetic remodeling and causes Barth syndrome (BTHS), an X-linked human disease (PMID: 16973164). BTHS patients seem to lack acyl specificity and consequently, many potential cardiolipin species can exist (PMID: 16226238).

Reactions and transport
1. NADH + Dihydroxyacetone phosphate + Hydrogen Ion => NAD + Glycerol 3-phosphate; enzyme: Glycerol-3-phosphate dehydrogenase [NAD(+)], cytoplasmic (GPD1)
2. Isododecanoyl-CoA + Glycerol 3-phosphate => Coenzyme A + LPA(i-12:0/0:0); enzyme: Glycerol-3-phosphate acyltransferase 1, mitochondrial (GPAM)
3. LPA(i-12:0/0:0) + Anteisotridecanoyl-CoA => Coenzyme A + PA(i-12:0/a-13:0); enzyme: 1-acyl-sn-glycerol-3-phosphate acyltransferase epsilon (AGPAT5)
4. Cytidine triphosphate + PA(i-12:0/a-13:0) => CDP-DG(i-12:0/a-13:0) + Pyrophosphate; enzyme: Phosphatidate cytidylyltransferase 2 (CDS2); EC 2.7.7.41
5. CDP-DG(i-12:0/a-13:0) + Glycerol 3-phosphate => Cytidine monophosphate + PGP(i-12:0/a-13:0); enzyme: CDP-diacylglycerol--glycerol-3-phosphate 3-phosphatidyltransferase, mitochondrial (PGS1); EC 2.7.8.5
6. Water + PGP(i-12:0/a-13:0) => PG(i-12:0/a-13:0) + Phosphate; enzyme: Phosphatidylglycerophosphatase and protein-tyrosine phosphatase 1 (PTPMT1)
7. CDP-DG(i-12:0/a-15:0) + PG(i-12:0/a-13:0) => Cytidine monophosphate + CL(i-12:0/a-13:0/i-12:0/a-15:0); enzyme: Cardiolipin synthase (CRLS1)

Linked pathways
Glycolysis via Dihydroxyacetone phosphate

Proteins
Phosphatidate cytidylyltransferase 2 (CDS2, O95674); Cardiolipin synthase (CRLS1, Q9UJA2); CDP-diacylglycerol--glycerol-3-phosphate 3-phosphatidyltransferase, mitochondrial (PGS1, Q32NB8); Glycerol-3-phosphate acyltransferase 1, mitochondrial (GPAM, Q9HCL2); Glycerol-3-phosphate dehydrogenase [NAD(+)], cytoplasmic (GPD1, P21695); Phosphatidylglycerophosphatase and protein-tyrosine phosphatase 1 (PTPMT1, Q8WUK0); 1-acyl-sn-glycerol-3-phosphate acyltransferase epsilon (AGPAT5, Q9NUQ2)

Metabolites
Anteisotridecanoyl-CoA; CDP-DG(i-12:0/a-13:0); CDP-DG(i-12:0/a-15:0); CL(i-12:0/a-13:0/i-12:0/a-15:0); Coenzyme A; Cytidine monophosphate; Cytidine triphosphate; Dihydroxyacetone phosphate; Glycerol 3-phosphate; Hydrogen Ion; Isododecanoyl-CoA; LPA(i-12:0/0:0); NAD; NADH; PA(i-12:0/a-13:0); PG(i-12:0/a-13:0); PGP(i-12:0/a-13:0); Phosphate; Pyrophosphate; Water

References
PMID 16678169, PMID 21173190, PMID 22409430, PMID 18238778, PMID 16460752, PMID 24549054, PMID 7772607, PMID 14702039, PMID 17974005